Lysine biosynthesis in Psychromonas sp. CNPT3
Subsystem of Path2Models BMID000000142627, a genome-scale metabolic model of Psychromonas sp. CNPT3. It holds 13 reactions and 12 genes.
The model assigns no subsystems; reactions are grouped by the KEGG pathway of their KEGG reaction, so a group may be only a fragment of its pathway. Arrows are two-way because the pipeline did not curate directions.

- ATP + L-aspartate(1-) <-> 4-phosphonato-L-aspartic acid(2-) + ADP in the intracellular. ATP:L-aspartate 4-phosphotransferase (EC 2.7.2.4), encoded by PCNPT3_03780 or PCNPT3_11800.
- H(+) + 4-phosphonato-L-aspartic acid(2-) + NADPH <-> L-aspartate 4-semialdehyde + NADP(+) + phosphate in the intracellular. L-Aspartate-4-semialdehyde:NADP+ oxidoreductase (phosphorylating) (EC 1.2.1.11), encoded by PCNPT3_05890 or PCNPT3_11450.
- H(+) + NADH(2-) + L-aspartate 4-semialdehyde <-> L-homoserine zwitterion + NAD(+) in the intracellular. L-Homoserine:NAD+ oxidoreductase (EC 1.1.1.3), encoded by PCNPT3_03780.
- H(+) + L-aspartate 4-semialdehyde + NADPH <-> L-homoserine zwitterion + NADP(+) in the intracellular. L-homoserine:NADP+ oxidoreductase (EC 1.1.1.3), encoded by PCNPT3_03780.
- H(+) + NADPH + (S)-2,3-dihydrodipicolinate <-> (S)-2,3,4,5-tetrahydrodipicolinate(2-) + NADP(+) in the intracellular. 2,3,4,5-Tetrahydrodipicolinate:NADP+ oxidoreductase (EC 1.3.1.26), encoded by PCNPT3_12775.
- H(+) + NADH(2-) + (S)-2,3-dihydrodipicolinate <-> (S)-2,3,4,5-tetrahydrodipicolinate(2-) + NAD(+) in the intracellular. 2,3,4,5-Tetrahydrodipicolinate:NAD+ oxidoreductase (EC 1.3.1.26), encoded by PCNPT3_12775.
- H2O + (S)-2,3,4,5-tetrahydrodipicolinate(2-) + succinyl-CoA(5-) <-> CoA + L-2-succinylamino-6-oxoheptanedioate(3-) in the intracellular. Succinyl-CoA:2,3,4,5-tetrahydropyridine-2,6-dicarboxylate N-succinyltransferase (EC 2.3.1.117), encoded by PCNPT3_03885.
- pyruvate + L-aspartate 4-semialdehyde <-> H(+) + H2O + (4S)-4-hydroxy-2,3,4,5-tetrahydro-(2S)-dipicolinate in the intracellular. L-aspartate-4-semialdehyde hydro-lyase [adding pyruvate and cyclizing; (2S,4S)-4-hydroxy-2,3,4,5-tetrahydrodipicolinate-forming] (EC 4.3.3.-, 4.3.3.7), encoded by PCNPT3_06315.
- H(+) + UDP-N-acetylmuramoyl-L-alanyl-D-glutamyl-6-carboxy-L-lysyl-D-alanyl-D-alanine + ADP + phosphate <-> UDP-N-acetylmuramoyl-L-alanyl-D-gamma-glutamyl-meso-2,6-diaminoheptanedioate(4-) + ATP + D-alanyl-D-alanine in the intracellular. UDP-N-acetylmuramoyl-L-alanyl-D-glutamyl-meso-2,6-diaminoheptanedioate:D-alanyl-D-alanine ligase(ADP-forming) (EC 6.3.2.10, 6.3.2.15), encoded by PCNPT3_03475.
- H(+) + UDP-N-acetylmuramoyl-L-alanyl-D-gamma-glutamyl-meso-2,6-diaminoheptanedioate(4-) + ADP + phosphate <-> ATP + meso-2,6-diaminopimelic acid dizwitterion + UDP-N-acetylmuramoyl-L-alanyl-D-glutamate(4-) in the intracellular. UDP-N-acetylmuramoyl-L-alanyl-D-glutamate:(L)-meso-2,6-diaminoheptanedioate gamma-ligase (ADP-forming) (EC 6.3.2.13), encoded by PCNPT3_03470.
- (2S,6S)-2,6-diaminopimelic acid dizwitterion <-> meso-2,6-diaminopimelic acid dizwitterion in the intracellular. LL-2,6-Diaminoheptanedioate 2-epimerase (EC 5.1.1.7), encoded by PCNPT3_00320.
- H(+) + meso-2,6-diaminopimelic acid dizwitterion <-> CO(2) + L-lysinium(1+) in the intracellular. meso-2,6-diaminoheptanedioate carboxy-lyase (L-lysine-forming) (EC 4.1.1.20), encoded by PCNPT3_00325.
- succinate(2-) + (2S,6S)-2,6-diaminopimelic acid dizwitterion <-> N-(3-carboxylatopropionyl)-LL-2,6-diaminopimelate(2-) + H2O in the intracellular. N-Succinyl-LL-2,6-diaminoheptanedioate amidohydrolase (EC 3.5.1.18), encoded by PCNPT3_07130.

Genes: PCNPT3_03780, PCNPT3_11800, PCNPT3_05890, PCNPT3_11450, PCNPT3_03475, PCNPT3_06315, PCNPT3_12775, PCNPT3_03885, PCNPT3_07130, PCNPT3_00320, PCNPT3_00325, PCNPT3_03470